One subsystem of GintestinalisAssemblageAWB (maureencarey/paradigm), a genome-scale metabolic model of an organism or community that the file does not name: 10 reactions and 6 genes.
The model file names no subsystems; reactions are grouped by the subsystem or pathway that their identifiers have in BiGG, VMH, KEGG or MetaCyc, so a group may be only a fragment of its pathway.

1. Ureidoglycolate hydrolase, EC 3.5.3.19, 3.5.1.116
   H2O + 2 H+ + (-)-Ureidoglycolate → CO2 + Glyoxylate + 2 Ammonium  (cytoplasm)
   Genes: GL50803_3313-t26_1-p1
   Rhea 19810, 19811; KEGG R00469; MetaNetX MNXR105091

2. Nitric oxide reductase (rubredoxin)
   2 H+ + 2 Nitric oxide + 2 Rubredoxin reduced → H2O + Nitrous oxide + 2 Rubredoxin oxidized  (cytoplasm)
   Genes: GL50803_10358-t26_1-p1
   MetaNetX MNXR102003

3. Nitrous oxide reductase (nadh), EC 1.7.99.6
   H+ + Nitrous oxide + NADH → H2O + Nitrogen + NAD+  (cytoplasm)
   Genes: GL50803_3042-t26_1-p1
   MetaNetX MNXR101796

4. Nitric oxide dioxygenase, EC 1.14.12.17
   NADH + 2 Nitric oxide + 2 O2 → H+ + NAD+ + 2 Nitrate  (cytoplasm)
   Genes: GL50803_15009-t26_1-p1
   Rhea 19471, 19470; KEGG R05724; MetaNetX MNXR101996

5. Nitric oxide dioxygenase, EC 1.14.12.17
   NADPH + 2 Nitric oxide + 2 O2 → H+ + NADP+ + 2 Nitrate  (cytoplasm)
   Genes: GL50803_15009-t26_1-p1
   Rhea 19466, 19468; KEGG R05725; MetaNetX MNXR101997

6. Nitrite reductase (NADPH), EC 1.7.1.4
   4 H+ + 3 NADPH + Nitrite → H2O + 3 NADP+ + Ammonium hydroxide  (cytoplasm)
   Genes: GL50803_33769-t26_1-p1
   MetaNetX MNXR102069

7. Carbamate kinase, EC 2.7.2.2
   ATP + CO2 + Ammonium → ADP + Carbamoyl phosphate + 2 H+  (cytoplasm)
   Genes: GL50803_16453-t26_1-p1
   Rhea 10154, 10155; KEGG R00150; MetaNetX MNXR96482

8. NADH:flavorubredoxin oxidoreductase, EC 1.7.1.14
   H+ + NADH + 2 Nitric oxide → H2O + Nitrous oxide + NAD+  (cytoplasm)
   Genes: (GL50803_10358-t26_1-p1 and GL50803_33769-t26_1-p1) or GL50803_10358-t26_1-p1
   Rhea 29610, 29608; KEGG R02492; MetaNetX MNXR101954

9. Nitrite reductase (NADH)
   4 H+ + 3 NADH + Nitrite → H2O + 3 NAD+ + Ammonium hydroxide  (cytoplasm)
   Genes: GL50803_33769-t26_1-p1
   MetaNetX MNXR102068

10. Nitrite reductase (ferredoxin)
   6 Reduced ferredoxin + 8 H+ + Nitrite → 6 Oxidized ferredoxin + 2 H2O + Ammonium  (cytoplasm)

Subsystem: Nitrogen metabolism